AGORA2 Fusobacterium nucleatum subsp animalis OT 420: Pyrimidine catabolism
Organism: Fusobacterium nucleatum subsp animalis OT 420
4 reactions and 4 genes.

- dCMP + H2O + H+ <=> dUMP + Ammonium in the cytosol. DCMP Deaminase (EC 3.5.4.12), encoded by NG73_RS05240. Rhea 22927; KEGG R01663; MetaNetX MNXR97185.
- (S)-dihydroorotate + NAD+ => H+ + NADH + Orotate in the cytosol. NAD dependent dihydoorotic acid dehydrogenase, encoded by 999414.3.1967_10.peg.
- dUTP + H2O => dUMP + H+ + Diphosphate in the cytosol. DUTP Diphosphatase (EC 3.6.1.-, 3.6.1.23, 3.6.1.9), encoded by NG73_RS08640. Rhea 10251; KEGG R02100; MetaNetX MNXR97822.
- H2O + P1,P4-Bis(5-uridyl) tetraphosphate; UppppU <=> 2 H+ + UMP + UTP in the cytosol. P1,P4-Bis(5-nucleosyl)-tetraphosphate nucleotidohydrolase (EC 3.6.1.17), encoded by NG73_RS05405. MetaNetX MNXR73713.

Genes: NG73_RS05240, 999414.3.1967_10.peg, NG73_RS08640, NG73_RS05405